One subsystem of iEbie (maureencarey/paradigm), a genome-scale metabolic model of an organism or community that the file does not name: 4 reactions and 1 gene.
The model file names no subsystems; reactions are grouped by the subsystem or pathway that their identifiers have in BiGG, VMH, KEGG or MetaCyc, so a group may be only a fragment of its pathway.

1. Chitin synthase
   UDP-N-acetyl-D-galactosamine => Chitin monomer + H+ + UDP  (cytoplasm)
   MetaNetX MNXR96719

2. Glutamate synthase (NADPH), EC 1.4.1.13
   2-Oxoglutarate + L-Glutamine + H+ + NADPH => 2 L-Glutamate + NADP+  (cytoplasm)
   Rhea 15502, 15503; KEGG R00114; MetaNetX MNXR100291

3. Glutamate dehydrogenase (NADP), EC 1.4.1.4, 1.4.1.3, 1.4.1.13
   L-Glutamate + H2O + NADP+ => 2-Oxoglutarate + H+ + NADPH + Ammonium  (cytoplasm)
   Genes: EBI_26945
   Rhea 11615, 11613; KEGG R00248; MetaNetX MNXR100086

4. GLUS F420
   2-Oxoglutarate + Coenzyme ferredoxin 420-2 (reduced) + L-Glutamine => Coenzyme ferredoxin 420-2 (oxidized) + 2 L-Glutamate  (cytoplasm)
   MetaNetX MNXR100290

Subsystem: Glutamate metabolism